Sphingolipid metabolism in Escherichia coli KTE207
Subsystem of AGORA2 Escherichia coli KTE207, a genome-scale metabolic model of Escherichia coli KTE207, version 2.01. It holds 13 reactions and 7 genes.

reaction | equation | compartment | EC | gene rule | PMID
AGAGGCERH: N-Acetyl-D-galactosaminyl-(N-acetylneuraminyl)-D-galactosyl-D-glucosylceramide Hydrolase | N-Acetyl-D-galactosaminyl-1,4-beta-N-acetylneuraminyl-2,3-alpha-D- galactosyl-1,4-beta-D-glucosylceramide + H2O ⇌ N-acetylneuraminate + GA2 | cytosol | - | WP_000871488.1 | -
DGALGCH: (N-Acetylneuraminyl)-D-galactosyl-D-glucosylceramide hydrolase | beta-D-Galactosyl-1,4-beta-D-glucosylceramide + N-acetylneuraminate ⇌ alpha-N-acetylneuraminosyl-(2->3)-beta-D-galactosyl-(1->4)-beta-D-glucosylceramide(1-) + H2O | cytosol | - | WP_000871488.1 | -
BGBGCGH: beta-D-Galactosyl-1,4-beta-D-glucosylceramide galactohydrolase | beta-D-Galactosyl-1,4-beta-D-glucosylceramide + H2O ⇌ D-Galactose + D-glucosyl-N-acylsphingosine | cytosol | - | A15O_RS17825 | -
BGSLGCGH: beta-D-Galactosyl-1,4-beta-D-glucosylceramide galactohydrolase | beta-D-Galactosyl-1,4-beta-D-glucosylceramide + H2O ⇌ beta D-Galactose + D-glucosyl-N-acylsphingosine | cytosol | - | A15O_RS17825 | -
HMR_0767: Phosphatidate Phosphatase | ceramide 1-phosphate(2-) + H2O → N-acylsphingosine + phosphate | cytosol | 3.1.3.4 | WP_001350296.1 | -
SMS: Sphingomyelin Synthase (Homo Sapiens) | N-acylsphingosine + Phosphatidylcholine → diglyceride + sphingomyelin betaine | cytosol | - | WP_000461633.1 | -
HMR_0795: Sphingomyelin Phosphodiesterase | H2O + sphingomyelin betaine → choline phosphate(1-) + N-acylsphingosine + H+ | cytosol | 3.1.4.12 | A15O_RS20715 | -
r0789: S-Adenosyl-L-Methionine:Phosphodimethylethanolamine N-Methyltransferase | Phosphodimethylethanolamine + S-Adenosyl-L-methionine ⇌ S-Adenosyl-L-homocysteine + choline phosphate(1-) | cytosol | 2.1.1.103 | WP_000139093.1 | -
r0788: S-Adenosyl-L-Methionine:Methylethanolamine Phosphate N-Methyltransferase | N-methylethanolaminium phosphate(1-) + S-Adenosyl-L-methionine ⇌ Phosphodimethylethanolamine + S-Adenosyl-L-homocysteine + 2 H+ | cytosol | 2.1.1.103 | WP_000139093.1 | -
HMR_0775: Phosphatidate Phosphatase | H2O + sphingosine 1-phosphate(1-) → phosphate + sphingosine(1+) | cytosol | 3.1.3.4 | WP_001350296.1 | -
NEU21: Sialidase, Cytosol (Neu2) | N-acetylneuraminosyl-D-galactosyl-N-acetyl-D-galactosaminyl-(N-acetylneuraminosyl)-D-galactosyl-D-glucosylceramide dianion + H2O → N-acetylneuraminate + ganglioside GM1 | cytosol | - | WP_000871488.1 | -
SERPT: Serine C-Palmitoyltransferase | H+ + Palmitoyl-CoA (n-C16:0CoA) + L-serine → (2S)-1-hydroxy-3-oxooctadecan-2-aminium + CO2 + CoA | cytosol | 2.3.1.50 | WP_000184858.1 | -
r0787: 3-Sn-Phosphatidate Phosphohydrolase Sphingolipid Metabolism | H2O + (2S,3R)-2-azaniumyl-3-hydroxyoctadecyl phosphate → phosphate + sphinganine(1+) | cytosol | 3.1.3.4 | WP_001350296.1 | -